A KEGG organism pathway
Organism: Rhodococcus pyridinivorans TG9 (Prokaryotes > Bacteria > Actinomycetota > Rhodococcus)
Projected from a reference pathway through KEGG orthologs, so not all of it need apply to this organism.

Reactions
  Daidzin => Daidzein. Daidzin + H2O <=> Daidzein + beta-D-Glucose (R13051, EC 3.2.1.21). Catalysed by beta-glucosidase: CEJ39_09695.
  Genistin => Genistein. Genistin + H2O <=> Genistein + beta-D-Glucose (R13052, EC 3.2.1.21). Catalysed by beta-glucosidase: CEJ39_09695.
  Isoquercitrin => Quercetin. Isoquercitrin + H2O <=> Quercetin + beta-D-Glucose (R13065, EC 3.2.1.21). Catalysed by beta-glucosidase: CEJ39_09695.
  Naringenin 7-O-beta-D-glucoside => Naringenin. Naringenin 7-O-beta-D-glucoside + H2O <=> Naringenin + beta-D-Glucose (R13081, EC 3.2.1.21). Catalysed by beta-glucosidase: CEJ39_09695.

Name of this pathway: Degradation of flavonoids - Rhodococcus pyridinivorans TG9
KEGG pathway rby00946
Class: Metabolism > Biosynthesis of other secondary metabolites
